Fatty acid biosynthesis in Lactiplantibacillus plantarum
Subsystem of Lactobacillus plantarum strain SRCM102022 (Tjmoutinho/Lactobacillus), a genome-scale metabolic model of Lactiplantibacillus plantarum. It holds 18 reactions and 5 genes.
The model file names no subsystems; reactions are grouped by the subsystem or pathway that their identifiers have in BiGG, VMH, KEGG or MetaCyc, so a group may be only a fragment of its pathway.

reaction | equation | compartment | EC | gene rule | PMID
rxn05324_c: Dodecanoyl-[acyl-carrier protein]:malonyl-CoA C-acyltransferase(decarboxylating, oxoacyl- and enoyl-reducing) | NADH + 2 H+ + (2E)-Dodecenoyl-[acp] → NAD + Dodecanoyl-ACP | cytosol | 1.3.1.9, 2.3.1.86 | 1590_._481_._peg_._1420 | -
rxn05345_c: dodecanoyl-[acyl-carrier-protein]:malonyl-[acyl-carrier-protein] C-acyltransferase (decarboxylating) | Dodecanoyl-ACP + Malonyl-acyl-carrierprotein- → CO2 + 3-oxotetradecanoyl-acp + ACP | cytosol | 2.3.1.179, 2.3.1.180, 2.3.1.41 | (1590_._481_._peg_._1410 or 1590_._481_._peg_._499) and 1590_._481_._peg_._1414 | -
rxn05458_c: [Acyl-carrier-protein] acetyltransferase | CoA + H+ + hexadecanoyl-acp ⇌ Palmitoyl-CoA + ACP | cytosol | - | 1590_._481_._peg_._1412 | -
rxn05465_c: Malonyl-CoA:[acyl-carrier-protein] S-malonyltransferase | H+ + Malonyl-CoA + ACP ⇌ CoA + Malonyl-acyl-carrierprotein- | cytosol | 2.3.1.39, 2.3.1.85, 2.3.1.86 | 1590_._481_._peg_._1412 | -
rxn05346_c: butyryl-[acyl-carrier protein]:malonyl-[acyl-carrier-protein] C-acyltransferase (decarboxylating) | Butyryl-ACP + Malonyl-acyl-carrierprotein- → CO2 + 3-Oxohexanoyl-[acp] + ACP | cytosol | 2.3.1.179, 2.3.1.180, 2.3.1.41 | (1590_._481_._peg_._1410 or 1590_._481_._peg_._499) and 1590_._481_._peg_._1414 | -
rxn05349_c: acetyl-CoA:[acyl-carrier-protein] S-acetyltransferase | Acetyl-CoA + ACP ⇌ CoA + Acetyl-ACP | cytosol | 2.3.1.179, 2.3.1.180, 2.3.1.38 | (1590_._481_._peg_._1410 or 1590_._481_._peg_._499) and 1590_._481_._peg_._1414 | -
rxn05347_c: Acyl-[acyl-carrier-protein]:malonyl-[acyl-carrier-protein] C-acyltransferase (decarboxylating) | Malonyl-acyl-carrierprotein- + Acetyl-ACP → CO2 + Acetoacetyl-ACP + ACP | cytosol | 2.3.1.179, 2.3.1.180, 2.3.1.41 | (1590_._481_._peg_._1410 or 1590_._481_._peg_._499) and 1590_._481_._peg_._1414 | -
rxn05350_c: hexanoyl-[acyl-carrier protein]:malonyl-[acyl-carrier-protein] C-acyltransferase (decarboxylating) | H+ + Hexanoyl-ACP + Malonyl-acyl-carrierprotein- → CO2 + 3-oxooctanoyl-acp + ACP | cytosol | 2.3.1.179, 2.3.1.180, 2.3.1.41 | (1590_._481_._peg_._1410 or 1590_._481_._peg_._499) and 1590_._481_._peg_._1414 | -
rxn05348_c: Decanoyl-[acyl-carrier protein]:malonyl-[acyl-carrier-protein] C-acyltransferase (decarboxylating) | Decanoyl-ACP + Malonyl-acyl-carrierprotein- → CO2 + 3-oxododecanoyl-acp + ACP | cytosol | 2.3.1.179, 2.3.1.180, 2.3.1.41 | (1590_._481_._peg_._1410 or 1590_._481_._peg_._499) and 1590_._481_._peg_._1414 | -
rxn05344_c: Tetradecanoyl-[acyl-carrier protein]:malonyl-[acyl-carrier-protein] C-acyltransferase (decarboxylating) | Myristoyl-ACP + Malonyl-acyl-carrierprotein- → CO2 + 3-oxohexadecanoyl-acp + ACP | cytosol | 2.3.1.179, 2.3.1.180, 2.3.1.41 | (1590_._481_._peg_._1410 or 1590_._481_._peg_._499) and 1590_._481_._peg_._1414 | -
rxn05343_c: Octanoyl-[acyl-carrier protein]:malonyl-[acyl-carrier-protein] C-acyltransferase (decarboxylating) | Octanoyl-ACP + Malonyl-acyl-carrierprotein- → CO2 + 3-oxodecanoyl-acp + ACP | cytosol | 2.3.1.179, 2.3.1.180, 2.3.1.41 | (1590_._481_._peg_._1410 or 1590_._481_._peg_._499) and 1590_._481_._peg_._1414 | -
rxn05327_c: Decanoyl-[acyl-carrier protein]:malonyl-CoA C-acyltransferase(decarboxylating, oxoacyl- and enoyl-reducing) | NADH + 2 H+ + (2E)-Decenoyl-[acp] → NAD + Decanoyl-ACP | cytosol | 1.3.1.9, 2.3.1.86 | 1590_._481_._peg_._1420 | -
rxn05322_c: Butyryl-[acyl-carrier protein]:malonyl-CoA C-acyltransferase(decarboxylating, oxoacyl- and enoyl-reducing) | NADH + 2 H+ + But-2-enoyl-[acyl-carrier protein] → NAD + Butyryl-ACP | cytosol | 1.3.1.9, 2.3.1.86 | 1590_._481_._peg_._1420 | -
rxn07579_c: rxn07579 | NADH + H+ + (2E)-Octadecenoyl-[acp] ⇌ NAD + Stearoyl-[acyl-carrier protein] | cytosol | 1.3.1.-, 1.3.1.9 | 1590_._481_._peg_._1420 | -
rxn05325_c: Octanoyl-[acyl-carrier protein]:malonyl-CoA C-acyltransferase(decarboxylating, oxoacyl- and enoyl-reducing) | NADH + H+ + (2E)-Octenoyl-[acp] → NAD + Octanoyl-ACP | cytosol | 1.3.1.9, 2.3.1.86 | 1590_._481_._peg_._1420 | -
rxn05328_c: Hexadecanoyl-[acyl-carrier protein]:malonyl-CoA C-acyltransferase(decarboxylating, oxoacyl- and enoyl-reducing) | NADH + H+ + (2E)-Hexadecenoyl-[acp] → NAD + hexadecanoyl-acp | cytosol | 1.3.1.9, 2.3.1.86 | 1590_._481_._peg_._1420 | -
rxn05323_c: Tetradecanoyl-[acyl-carrier protein]:malonyl-CoA C-acyltransferase(decarboxylating, oxoacyl- and enoyl-reducing) | NADH + 2 H+ + (2E)-Tetradecenoyl-[acp] → NAD + Myristoyl-ACP | cytosol | 1.3.1.9, 2.3.1.86 | 1590_._481_._peg_._1420 | -
rxn05326_c: Hexanoyl-[acyl-carrier protein]:malonyl-CoA C-acyltransferase(decarboxylating, oxoacyl- and enoyl-reducing) | NADH + H+ + (2E)-Hexenoyl-[acp] → NAD + Hexanoyl-ACP | cytosol | 1.3.1.9, 2.3.1.86 | 1590_._481_._peg_._1420 | -